# Mycolic acid biosynthesis - Tateyamaria sp. SN6-1
KEGG pathway taty00074
Organism: Tateyamaria sp. SN6-1 (Prokaryotes > Bacteria > Alphaproteobacteria > Tateyamaria)
Genes are placed on KEGG's reference pathway by orthology. The organism may not use every step.
Only part of this genome's gene assignments is listed here.
Class: Metabolism > Lipid metabolism

Reactions
Apo-[acyl-carrier protein] => Acyl-carrier protein. CoA + Apo-[acyl-carrier protein] <=> Adenosine 3',5'-bisphosphate + Acyl-carrier protein (R01625, EC 2.7.8.7). Catalysed by holo-[acyl-carrier protein] synthase: acpS (ACERHN_04315).
